L-valine biosynthesis in an organism or community that the file does not name
Subsystem of filtered-Reactions.tbl (DriesClose/Validation-PaRMMoSaHN), a genome-scale metabolic model of an organism or community that the file does not name. It holds 21 reactions and 6 genes.

reaction | equation | compartment | EC | gene rule | PMID
rxn00806_c0: L-Leucine:2-oxoglutarate aminotransferase | 2-Oxoglutarate + L-Leucine <=> L-Glutamate + 4MOP | cytosol | 2.6.1.42 | BCPNCO_07695 | -
rxn00903_c0: L-Valine:2-oxoglutarate aminotransferase | 2-Oxoglutarate + L-Valine <=> L-Glutamate + 3-Methyl-2-oxobutanoate | cytosol | 2.6.1.42 | BCPNCO_07695 | -
rxn01575_c0: L-Isoleucine:2-oxoglutarate aminotransferase | 2-Oxoglutarate + L-Isoleucine <=> L-Glutamate + 3MOP | cytosol | 2.6.1.42 | BCPNCO_07695 | -
rxn15466_c0: (R)-2,3-Dihydroxy-3-methylbutanoate:NADP+ oxidoreductase (isomerizing) | NADP + (2R)-2,3-dihydroxy-3-methylbutanoate <=> H+ + NADPH + (2S)-2-hydroxy-2-methyl-3-oxobutanoate | cytosol | 1.1.1.86, 1.1.1.89 | BCPNCO_00510 | -
rxn15491_c0: (S)-2-Acetolactate pyruvate-lyase (carboxylating) | TPP + (2S)-2-hydroxy-2-methyl-3-oxobutanoate <=> Pyruvate + 2-Hydroxyethyl-ThPP | cytosol | 2.2.1.6, 4.1.3.18 | BCPNCO_16165 or BCPNCO_18665 | -
rxn00003_c0: pyruvate:pyruvate acetaldehydetransferase (decarboxylating) | H+ + 2 Pyruvate => CO2 + ALCTT | cytosol | 2.2.1.6, 4.1.3.18 | BCPNCO_16165 or BCPNCO_18665 | -
rxn02185_c0: 2-Acetolactate pyruvate-lyase (carboxylating) | ALCTT + TPP <=> Pyruvate + 2-Hydroxyethyl-ThPP | cytosol | 2.2.1.6, 4.1.3.18 | BCPNCO_16165 or BCPNCO_18665 | -
rxn00011_c0: pyruvate:thiamin diphosphate acetaldehydetransferase (decarboxylating) | H+ + Pyruvate + TPP => CO2 + 2-Hydroxyethyl-ThPP | cytosol | 2.2.1.6, 4.1.3.18 | BCPNCO_16165 or BCPNCO_18665 | -
rxn03194_c0: (S)-2-Aceto-2-hydroxybutanoate pyruvate-lyase (carboxylating) | 2-Hydroxyethyl-ThPP + 2-Oxobutyrate <=> TPP + 2-Aceto-2-hydroxybutanoate | cytosol | 2.2.1.6, 4.1.3.18 | BCPNCO_16165 or BCPNCO_18665 | -
rxn03436_c0: (S)-2-Aceto-2-hydroxybutanoate:NADP+ oxidoreductase (isomerizing) | 2-Aceto-2-hydroxybutanoate <=> (R)-3-Hydroxy-3-methyl-2-oxopentanoate | cytosol | 1.1.1.86, 1.1.1.89 | BCPNCO_00510 | -
rxn03435_c0: (R)-2,3-Dihydroxy-3-methylpentanoate:NADP+ oxidoreductase (isomerizing) | NADP + 2,3-Dihydroxy-3-methylvalerate <=> H+ + NADPH + (R)-3-Hydroxy-3-methyl-2-oxopentanoate | cytosol | 1.1.1.86, 1.1.1.89 | BCPNCO_00510 | -
rxn08764_c0: ketol-acid reductoisomerase (2-Acetolactate) | H+ + NADPH + 2-Aceto-2-hydroxybutanoate <=> NADP + 2,3-Dihydroxy-3-methylvalerate | cytosol | 1.1.1.86, 1.1.1.89 | BCPNCO_00510 | -
rxn03437_c0: (R)-2,3-Dihydroxy-3-methylpentanoate hydro-lyase | 2,3-Dihydroxy-3-methylvalerate => H2O + 3MOP | cytosol | 4.2.1.9 | BCPNCO_16170 or BCPNCO_18425 | -
rxn09889_c0: dihydroxy-acid dehydratase (2,3-dihydroxy-3-methylpentanoate) | 2,3-Dihydroxy-3-methylvalerate => H2O + (R)-2-Oxo-3-methylpentanoate | cytosol | 4.2.1.9 | BCPNCO_16170 or BCPNCO_18425 | -
rxn08043_c0: pyruvate:2-oxobutanoate acetaldehydetransferase (decarboxylating) | H+ + Pyruvate + 2-Oxobutyrate => CO2 + 2-Aceto-2-hydroxybutanoate | cytosol | 2.2.1.6, 4.1.3.18 | BCPNCO_16165 or BCPNCO_18665 | -
rxn15021_c0: pyruvate:pyruvate acetaldehydetransferase (decarboxylating) | H+ + 2 Pyruvate => CO2 + (2S)-2-hydroxy-2-methyl-3-oxobutanoate | cytosol | 2.2.1.6, 4.1.3.18 | BCPNCO_16165 or BCPNCO_18665 | -
rxn15511_c0: (S)-2-Acetolactate methylmutase | (2S)-2-hydroxy-2-methyl-3-oxobutanoate <=> 2-Oxo-3-hydroxyisovalerate | cytosol | 1.1.1.86, 1.1.1.89 | BCPNCO_00510 | -
rxn03068_c0: (R)-2,3-Dihydroxy-3-methylbutanoate:NADP+ oxidoreductase (isomerizing) | NADP + 2,3-Dihydroxy-isovalerate <=> H+ + NADPH + 2-Oxo-3-hydroxyisovalerate | cytosol | 1.1.1.86, 1.1.1.89 | BCPNCO_00510 | -
rxn02186_c0: 2,3-Dihydroxy-3-methylbutanoate:NADP+ oxidoreductase (isomerizing) | H+ + ALCTT + NADPH => NADP + 2,3-Dihydroxy-isovalerate | cytosol | 1.1.1.86, 1.1.1.89 | BCPNCO_00510 | -
rxn00898_c0: 2,3-Dihydroxy-3-methylbutanoate hydro-lyase | 2,3-Dihydroxy-isovalerate => H2O + 3-Methyl-2-oxobutanoate | cytosol | 4.2.1.9 | BCPNCO_16170 or BCPNCO_18425 | -
rxn15467_c0: (R)-2,3-Dihydroxy-3-methylbutanoate hydro-lyase | (2R)-2,3-dihydroxy-3-methylbutanoate => H2O + 3-Methyl-2-oxobutanoate | cytosol | 4.2.1.9 | BCPNCO_16170 or BCPNCO_18425 | -